One subsystem of Published model iJN678, a genome-scale metabolic model of Synechocystis sp. PCC 6803: 1 reaction and 1 gene.
The model file names no subsystems; reactions are grouped by the subsystem or pathway that their identifiers have in BiGG, VMH, KEGG or MetaCyc, so a group may be only a fragment of its pathway.

1. phosphoribulokinase, EC 2.7.1.19
   ATP + D-Ribulose 5-phosphate → ADP + H+ + D-Ribulose 1,5-bisphosphate  (cytosplasm)
   Genes: sll1525

Subsystem: Calvin cycle/Pentose phosphate pathway